A KEGG organism pathway
Organism: Loktanella salsilacus (Prokaryotes > Bacteria > Alphaproteobacteria > Loktanella)
Genes are placed on KEGG's reference pathway by orthology. The organism may not use every step.

## Reaction sequence 1
1. IMP => Xanthosine 5'-phosphate. IMP + NAD+ + H2O <=> Xanthosine 5'-phosphate + NADH + H+ (R01130, EC 1.1.1.205). Catalysed by IMP dehydrogenase: guaB (KBK07_06250).
2. Xanthosine 5'-phosphate => GMP. ATP + Xanthosine 5'-phosphate + Ammonia <=> AMP + Diphosphate + GMP (R01230, EC 6.3.5.2). Catalysed by GMP synthase (glutamine-hydrolysing): guaA (KBK07_06785). Alternatively: ATP + Xanthosine 5'-phosphate + L-Glutamine + H2O <=> AMP + Diphosphate + GMP + L-Glutamate (R01231, EC 6.3.5.2). Catalysed by GMP synthase (glutamine-hydrolysing): guaA.
3. GMP <=> GDP. ATP + GMP <=> ADP + GDP (R00332, EC 2.7.4.8). Catalysed by guanylate kinase: gmk (KBK07_07745).
4. GDP <=> GTP. ATP + GDP <=> ADP + GTP (R00330, EC 2.7.4.6). Catalysed by nucleoside-diphosphate kinase: ndk (KBK07_07370).

## Reaction sequence 2
1. UMP <=> UDP. ATP + UMP <=> ADP + UDP (R00158, EC 2.7.4.22). Catalysed by uridylate kinase: KBK07_06710.
2. UDP <=> UTP. ATP + UDP <=> ADP + UTP (R00156, EC 2.7.4.6). Catalysed by nucleoside-diphosphate kinase: ndk.
3. UTP => CTP. ATP + UTP + Ammonia <=> ADP + Orthophosphate + CTP (R00571, EC 6.3.4.2). Catalysed by CTP synthase: KBK07_03890. Alternatively: ATP + UTP + L-Glutamine + H2O <=> ADP + Orthophosphate + CTP + L-Glutamate (R00573, EC 6.3.4.2). Catalysed by CTP synthase: KBK07_03890.
4. CTP <=> CDP. ATP + CDP <=> ADP + CTP (R00570, EC 2.7.4.6). Catalysed by nucleoside-diphosphate kinase: ndk.

## Reaction sequence 3 (genes listed for only part of it)
1. AMP => IMP. Reaction R00181. No gene is listed for this step.
2. IMP => Inosine. IMP + H2O <=> Inosine + Orthophosphate (R01126, EC 3.1.3.5). Catalysed by 5'/3'-nucleotidase: surE (KBK07_05310); 5'-nucleotidase / UDP-sugar diphosphatase: KBK07_04560.
3. From the substrate of step 1: AMP => Adenosine. AMP + H2O <=> Adenosine + Orthophosphate (R00183, EC 3.1.3.5). Catalysed by 5'/3'-nucleotidase: surE; 5'-nucleotidase / UDP-sugar diphosphatase: KBK07_04560.
4. Adenosine => Inosine. Adenosine + H2O <=> Inosine + Ammonia (R01560, EC 3.5.4.4). Catalysed by adenosine deaminase: KBK07_10695; purine-nucleoside/S-methyl-5'-thioadenosine phosphorylase / adenosine deaminase: pgeF (KBK07_01790).
5. Inosine <=> Hypoxanthine. Inosine + Orthophosphate <=> Hypoxanthine + alpha-D-Ribose 1-phosphate (R01863, EC 2.4.2.1). Catalysed by purine-nucleoside phosphorylase: deoD (KBK07_01465); purine-nucleoside/S-methyl-5'-thioadenosine phosphorylase / adenosine deaminase: pgeF.
6. Hypoxanthine => Xanthine. Hypoxanthine + NAD+ + H2O <=> Xanthine + NADH + H+ (R01768, EC 1.17.1.4). Catalysed by xanthine dehydrogenase YagR molybdenum-binding subunit: KBK07_18430; xanthine dehydrogenase YagS FAD-binding subunit: KBK07_18435; xanthine dehydrogenase small subunit: KBK07_02015; xanthine dehydrogenase large subunit: xdhB (KBK07_02010); xanthine dehydrogenase YagT iron-sulfur-binding subunit: KBK07_18440.
7. Xanthine => Urate. Xanthine + NAD+ + H2O <=> Urate + NADH + H+ (R02103, EC 1.17.1.4). Catalysed by xanthine dehydrogenase YagR molybdenum-binding subunit: KBK07_18430; xanthine dehydrogenase YagS FAD-binding subunit: KBK07_18435; xanthine dehydrogenase small subunit: KBK07_02015; xanthine dehydrogenase large subunit: xdhB; xanthine dehydrogenase YagT iron-sulfur-binding subunit: KBK07_18440.

## Reaction sequence 4
1. IMP => N6-(1,2-Dicarboxyethyl)-AMP. GTP + IMP + L-Aspartate <=> GDP + Orthophosphate + N6-(1,2-Dicarboxyethyl)-AMP (R01135, EC 6.3.4.4). Catalysed by adenylosuccinate synthase: KBK07_03900.
2. N6-(1,2-Dicarboxyethyl)-AMP => AMP. N6-(1,2-Dicarboxyethyl)-AMP <=> Fumarate + AMP (R01083, EC 4.3.2.2). Catalysed by adenylosuccinate lyase: KBK07_08635.
3. AMP <=> ADP. ATP + AMP <=> 2 ADP (R00127, EC 2.7.4.3). Catalysed by adenylate kinase: KBK07_01025.
4. ADP <=> ATP. ATP + NDP <=> ADP + Nucleoside triphosphate (R00331, EC 2.7.4.6). Catalysed by nucleoside-diphosphate kinase: ndk.

## Reaction sequence 5
1. GMP => Guanosine. GMP + H2O <=> Guanosine + Orthophosphate (R01227, EC 3.1.3.5). Catalysed by 5'/3'-nucleotidase: surE; 5'-nucleotidase / UDP-sugar diphosphatase: KBK07_04560.
2. Guanosine <=> Guanine. Guanosine + Orthophosphate <=> Guanine + alpha-D-Ribose 1-phosphate (R02147, EC 2.4.2.1). Catalysed by purine-nucleoside phosphorylase: deoD; purine-nucleoside/S-methyl-5'-thioadenosine phosphorylase / adenosine deaminase: pgeF.
3. Guanine => Xanthine. Guanine + H2O <=> Xanthine + Ammonia (R01676, EC 3.5.4.3). Catalysed by guanine deaminase: guaD (KBK07_03490).
4. Xanthine => Urate. Reaction R02103 (KBK07_18430, KBK07_18435, KBK07_02015, xdhB, KBK07_18440), as in step 7 of reaction sequence 3.

## Reaction sequence 6
1. ADP => dADP. dADP + Thioredoxin disulfide + H2O <=> Thioredoxin + ADP (R02017, EC 1.17.4.1). Catalysed by ribonucleoside-diphosphate reductase alpha chain: KBK07_02075, KBK07_05995.
2. dADP <=> dATP. ATP + dADP <=> ADP + dATP (R01137, EC 2.7.4.6). Catalysed by nucleoside-diphosphate kinase: ndk.
3. New starting compound: GDP => dGDP. dGDP + Thioredoxin disulfide + H2O <=> GDP + Thioredoxin (R02019, EC 1.17.4.1). Catalysed by ribonucleoside-diphosphate reductase alpha chain: KBK07_02075, KBK07_05995.
4. dGDP <=> dGTP. ATP + dGDP <=> ADP + dGTP (R01857, EC 2.7.4.6). Catalysed by nucleoside-diphosphate kinase: ndk.
5. New starting compound: CDP => dCDP. dCDP + Thioredoxin disulfide + H2O <=> Thioredoxin + CDP (R02024, EC 1.17.4.1). Catalysed by ribonucleoside-diphosphate reductase alpha chain: KBK07_02075, KBK07_05995.
6. dCDP <=> dCTP. ATP + dCDP <=> ADP + dCTP (R02326, EC 2.7.4.6). Catalysed by nucleoside-diphosphate kinase: ndk.
7. New starting compound: UDP <=> dUDP. dUDP + Thioredoxin disulfide + H2O <=> Thioredoxin + UDP (R02018, EC 1.17.4.1). Catalysed by ribonucleoside-diphosphate reductase alpha chain: KBK07_02075, KBK07_05995.
8. dUDP <=> dUTP. ATP + dUDP <=> ADP + dUTP (R02331, EC 2.7.4.6). Catalysed by nucleoside-diphosphate kinase: ndk.

## Reaction sequence 7
1. UDP <=> dUDP. Reaction R02018 (KBK07_02075, KBK07_05995), as in step 7 of reaction sequence 6.
2. dUDP <=> dUTP. Reaction R02331 (ndk), as in step 8 of reaction sequence 6.
3. dUTP => dUMP. dUTP + H2O <=> dUMP + Diphosphate (R02100, EC 3.6.1.23). Catalysed by dUTP diphosphatase: dut (KBK07_01885).
4. dUMP => dTMP. 5,10-Methylenetetrahydrofolate + dUMP + NADPH + H+ <=> Tetrahydrofolate + dTMP + NADP+ (R06613, EC 2.1.1.148). Catalysed by thymidylate synthase (FAD): KBK07_03780.
5. dTMP => dTDP. ATP + dTMP <=> ADP + dTDP (R02094, EC 2.7.4.9). Catalysed by dTMP kinase: tmk (KBK07_10055).
6. dTDP <=> dTTP. ATP + dTDP <=> ADP + dTTP (R02093, EC 2.7.4.6). Catalysed by nucleoside-diphosphate kinase: ndk.

## Further reactions
* AMP => Adenine. AMP + H2O <=> Adenine + D-Ribose 5-phosphate (R00182, EC 3.2.2.4). Catalysed by AMP nucleosidase: KBK07_14265.
* Adenine <=> AMP. AMP + Diphosphate <=> Adenine + 5-Phospho-alpha-D-ribose 1-diphosphate (R00190, EC 2.4.2.7). Catalysed by adenine phosphoribosyltransferase: KBK07_12880.
* Adenine => Hypoxanthine. Adenine + H2O <=> Hypoxanthine + Ammonia (R01244, EC 3.5.4.2). Catalysed by adenine deaminase: ade (KBK07_14270), KBK07_19055.
* Hypoxanthine => IMP. IMP + Diphosphate <=> Hypoxanthine + 5-Phospho-alpha-D-ribose 1-diphosphate (R01132, EC 2.4.2.8). Catalysed by hypoxanthine phosphoribosyltransferase: hpt (KBK07_06820).
* dGTP => Deoxyguanosine. dGTP + H2O <=> Deoxyguanosine + Triphosphate (R01856, EC 3.1.5.1). Catalysed by dGTPase: KBK07_08215.
* dGMP => Deoxyguanosine. dGMP + H2O <=> Deoxyguanosine + Orthophosphate (R01968, EC 3.1.3.5, 3.1.3.89). Catalysed by 5'/3'-nucleotidase: surE; 5'-nucleotidase: KBK07_15345; 5'-nucleotidase / UDP-sugar diphosphatase: KBK07_04560.
* Deoxyguanosine <=> Guanine. Deoxyguanosine + Orthophosphate <=> Guanine + 2-Deoxy-D-ribose 1-phosphate (R01969, EC 2.4.2.1). Catalysed by purine-nucleoside phosphorylase: deoD.
* Guanine => GMP. GMP + Diphosphate <=> Guanine + 5-Phospho-alpha-D-ribose 1-diphosphate (R01229, EC 2.4.2.22, 2.4.2.8). Catalysed by hypoxanthine phosphoribosyltransferase: hpt; xanthine phosphoribosyltransferase: gpt (KBK07_05960).
* dGMP <=> dGDP. ATP + dGMP <=> ADP + dGDP (R02090, EC 2.7.4.8). Catalysed by guanylate kinase: gmk.
* Uracil => UMP. UMP + Diphosphate <=> Uracil + 5-Phospho-alpha-D-ribose 1-diphosphate (R00966, EC 2.4.2.9). Catalysed by uracil phosphoribosyltransferase: upp (KBK07_10690).
* UMP => Uridine. UMP + H2O <=> Uridine + Orthophosphate (R00963, EC 3.1.3.5). Catalysed by 5'/3'-nucleotidase: surE; 5'-nucleotidase / UDP-sugar diphosphatase: KBK07_04560.
* CMP => Cytidine. CMP + H2O <=> Cytidine + Orthophosphate (R00511, EC 3.1.3.5). Catalysed by 5'/3'-nucleotidase: surE; 5'-nucleotidase / UDP-sugar diphosphatase: KBK07_04560.
* CMP <=> CDP. ATP + CMP <=> ADP + CDP (R00512, EC 2.7.4.25). Catalysed by CMP/dCMP kinase: KBK07_03295.
* Cytidine => Uridine. Cytidine + H2O <=> Uridine + Ammonia (R01878, EC 3.5.4.5). Catalysed by cytidine deaminase: KBK07_10710.
* dUMP => dUDP. ATP + dUMP <=> ADP + dUDP (R02098, EC 2.7.4.9). Catalysed by dTMP kinase: tmk.
* dUMP => Deoxyuridine. dUMP + H2O <=> Deoxyuridine + Orthophosphate (R02102, EC 3.1.3.5, 3.1.3.89). Catalysed by 5'/3'-nucleotidase: surE; 5'-nucleotidase: KBK07_15345; 5'-nucleotidase / UDP-sugar diphosphatase: KBK07_04560.
* Deoxyuridine => dUMP. ATP + Deoxyuridine <=> ADP + dUMP (R02099, EC 2.7.1.21). Catalysed by thymidine kinase: KBK07_11105.
* dCMP => Deoxycytidine. dCMP + H2O <=> Deoxycytidine + Orthophosphate (R01664, EC 3.1.3.5, 3.1.3.89). Catalysed by 5'/3'-nucleotidase: surE; 5'-nucleotidase: KBK07_15345; 5'-nucleotidase / UDP-sugar diphosphatase: KBK07_04560.
* dCMP <=> dCDP. ATP + dCMP <=> ADP + dCDP (R01665, EC 2.7.4.25). Catalysed by CMP/dCMP kinase: KBK07_03295.
* Deoxycytidine => Deoxyuridine. Deoxycytidine + H2O <=> Deoxyuridine + Ammonia (R02485, EC 3.5.4.5). Catalysed by cytidine deaminase: KBK07_10710.
* dCTP => dUTP. dCTP + H2O <=> dUTP + Ammonia (R02325, EC 3.5.4.13). Catalysed by dCTP deaminase: KBK07_08180.
* dTMP => Thymidine. dTMP + H2O <=> Thymidine + Orthophosphate (R01569, EC 3.1.3.5, 3.1.3.89). Catalysed by 5'/3'-nucleotidase: surE; 5'-nucleotidase: KBK07_15345; 5'-nucleotidase / UDP-sugar diphosphatase: KBK07_04560.
* Thymidine => dTMP. ATP + Thymidine <=> ADP + dTMP (R01567, EC 2.7.1.21). Catalysed by thymidine kinase: KBK07_11105.
* Thymidine <=> Thymine. Thymidine + Orthophosphate <=> Thymine + 2-Deoxy-D-ribose 1-phosphate (R01570, EC 2.4.2.4). Catalysed by thymidine phosphorylase: KBK07_10705.
* dTTP => dTMP. dTTP + H2O <=> dTMP + Diphosphate (R11323, EC 3.6.1.9, 3.6.1.-). Catalysed by nucleoside triphosphate diphosphatase: mazG (KBK07_07280); nucleoside triphosphate pyrophosphatase: maf (KBK07_04355), maf (KBK07_15225).
* Adenosine <=> Adenine. Adenosine + Orthophosphate <=> Adenine + alpha-D-Ribose 1-phosphate (R01561, EC 2.4.2.1). Catalysed by purine-nucleoside phosphorylase: deoD; purine-nucleoside/S-methyl-5'-thioadenosine phosphorylase / adenosine deaminase: pgeF.
* Xanthine => Xanthosine 5'-phosphate. Xanthosine 5'-phosphate + Diphosphate <=> Xanthine + 5-Phospho-alpha-D-ribose 1-diphosphate (R02142, EC 2.4.2.22, 2.4.2.8). Catalysed by hypoxanthine phosphoribosyltransferase: hpt; xanthine phosphoribosyltransferase: gpt.
* Xanthosine 5'-phosphate => Xanthosine. Xanthosine 5'-phosphate + H2O <=> Xanthosine + Orthophosphate (R02719, EC 3.1.3.5). Catalysed by 5'/3'-nucleotidase: surE; 5'-nucleotidase / UDP-sugar diphosphatase: KBK07_04560.
* Xanthosine <=> Xanthine. Xanthosine + Orthophosphate <=> Xanthine + alpha-D-Ribose 1-phosphate (R02297, EC 2.4.2.1). Catalysed by purine-nucleoside phosphorylase: deoD.
* ATP => AMP. ATP + H2O <=> AMP + Diphosphate (R00087, EC 3.6.1.9). Catalysed by nucleoside triphosphate diphosphatase: mazG.
* GTP => GMP. GTP + H2O <=> GMP + Diphosphate (R00426, EC 3.6.1.9). Catalysed by nucleoside triphosphate diphosphatase: mazG.
* UTP => UMP. UTP + H2O <=> UMP + Diphosphate (R00662, EC 3.6.1.9, 3.6.1.-). Catalysed by nucleoside triphosphate diphosphatase: mazG; nucleoside triphosphate pyrophosphatase: maf.
* CTP => CMP. CTP + H2O <=> CMP + Diphosphate (R00515, EC 3.6.1.9, 3.6.1.-). Catalysed by nucleoside triphosphate diphosphatase: mazG; nucleoside triphosphate pyrophosphatase: maf.
* XTP => Xanthosine 5'-phosphate. XTP + H2O <=> Xanthosine 5'-phosphate + Diphosphate (R02720, EC 3.6.1.66). Catalysed by XTP/dITP diphosphohydrolase: rdgB (KBK07_15180).
* dIDP <=> dITP. ATP + dIDP <=> ADP + dITP (R03530, EC 2.7.4.6). Catalysed by nucleoside-diphosphate kinase: ndk.
* dITP => 2'-Deoxyinosine 5'-phosphate. dITP + H2O <=> 2'-Deoxyinosine 5'-phosphate + Diphosphate (R03531, EC 3.6.1.66). Catalysed by XTP/dITP diphosphohydrolase: rdgB.
* 2'-Deoxyinosine 5'-phosphate => Deoxyinosine. 2'-Deoxyinosine 5'-phosphate + H2O <=> Deoxyinosine + Orthophosphate (R12958, EC 3.1.3.5, 3.1.3.89). Catalysed by 5'/3'-nucleotidase: surE; 5'-nucleotidase: KBK07_15345; 5'-nucleotidase / UDP-sugar diphosphatase: KBK07_04560.
* Deoxyinosine <=> Hypoxanthine. Deoxyinosine + Orthophosphate <=> Hypoxanthine + 2-Deoxy-D-ribose 1-phosphate (R02748, EC 2.4.2.1). Catalysed by purine-nucleoside phosphorylase: deoD.
* IDP <=> ITP. ATP + IDP <=> ADP + ITP (R00722, EC 2.7.4.6). Catalysed by nucleoside-diphosphate kinase: ndk.
* dAMP <=> dADP. ATP + dAMP <=> ADP + dADP (R01547, EC 2.7.4.3). Catalysed by adenylate kinase: KBK07_01025.
* dAMP => Deoxyadenosine. dAMP + H2O <=> Deoxyadenosine + Orthophosphate (R02088, EC 3.1.3.5, 3.1.3.89). Catalysed by 5'/3'-nucleotidase: surE; 5'-nucleotidase: KBK07_15345; 5'-nucleotidase / UDP-sugar diphosphatase: KBK07_04560.
* Deoxyadenosine => Deoxyinosine. Deoxyadenosine + H2O <=> Deoxyinosine + Ammonia (R02556, EC 3.5.4.4). Catalysed by adenosine deaminase: KBK07_10695.
* Deoxyadenosine <=> Adenine. Deoxyadenosine + Orthophosphate <=> Adenine + 2-Deoxy-D-ribose 1-phosphate (R02557, EC 2.4.2.1). Catalysed by purine-nucleoside phosphorylase: deoD.

Name of this pathway: Nucleotide metabolism - Loktanella salsilacus
KEGG pathway lsal01232
Class: Pathway map

## Modules complete in this genome
* Adenine ribonucleotide biosynthesis, IMP => ADP,ATP (M00049)
* Guanine ribonucleotide biosynthesis, IMP => GDP,GTP (M00050)
* Pyrimidine ribonucleotide biosynthesis, UMP => UDP/UTP,CDP/CTP (M00052)
* Guanine ribonucleotide degradation, GMP => Urate (M00959)
* Adenine ribonucleotide degradation, AMP => Urate (M00958)
